Degradation of aromatic compounds - Luteibacter anthropi
KEGG pathway lanh01220
Organism: Luteibacter anthropi (Prokaryotes > Bacteria > other Gammaproteobacteria > Luteibacter)
Genes are placed on KEGG's reference pathway by orthology. The organism may not use every step.
Class: Pathway map

Microorganisms are known to be capable of degrading diverse chemical substances including man-made chemicals in the environment that are mostly aromatic compounds. This diagram illustrates combination patterns of reaction modules for biodegradation of aromatic compounds, consisting of three main types of ring dihydroxylation modules, followed by meta- or ortho-cleavage modules, together with an optional preprocessing module for converting methyl group to carboxyl group on the aromatic ring.

Reactions:
  2-Hydroxymuconate semialdehyde => 2-Hydroxymuconate. 2-Hydroxymuconate semialdehyde + NAD+ + H2O <=> 2-Hydroxymuconate + NADH + H+ (R02762, EC 1.2.1.85). Catalysed by aminomuconate-semialdehyde/2-hydroxymuconate-6-semialdehyde dehydrogenase: KR767_20485.
  2-Hydroxy-5-methyl-cis,cis-muconic semialdehyde => 2-Hydroxy-5-methyl-cis,cis-muconate. 2-Hydroxy-5-methyl-cis,cis-muconic semialdehyde + NAD+ + H2O <=> 2-Hydroxy-5-methyl-cis,cis-muconate + NADH + H+ (R05353, EC 1.2.1.85). Catalysed by aminomuconate-semialdehyde/2-hydroxymuconate-6-semialdehyde dehydrogenase: KR767_20485.
  trans-Cinnamate => cis-3-(3-Carboxyethenyl)-3,5-cyclohexadiene-1,2-diol. trans-Cinnamate + Oxygen + NADH + H+ <=> cis-3-(3-Carboxyethenyl)-3,5-cyclohexadiene-1,2-diol + NAD+ (R06783, EC 1.14.12.19). Catalysed by 3-phenylpropionate/trans-cinnamate dioxygenase ferredoxin component: KR767_11700.
  2-Carboxy-2,5-dihydro-5-oxofuran-2-acetate => 2-Oxo-2,3-dihydrofuran-5-acetate. 2-Carboxy-2,5-dihydro-5-oxofuran-2-acetate <=> 2-Oxo-2,3-dihydrofuran-5-acetate + CO2 (R03470, EC 4.1.1.44). Catalysed by 4-carboxymuconolactone decarboxylase: KR767_09295.
  Phenylpropanoate => cis-3-(Carboxy-ethyl)-3,5-cyclo-hexadiene-1,2-diol. Phenylpropanoate + Oxygen + NADH + H+ <=> cis-3-(Carboxy-ethyl)-3,5-cyclo-hexadiene-1,2-diol + NAD+ (R06782, EC 1.14.12.19). Catalysed by 3-phenylpropionate/trans-cinnamate dioxygenase ferredoxin component: KR767_11700.
  1-Hydroxymethylnaphthalene => 1-Naphthaldehyde. 1-Hydroxymethylnaphthalene + NAD+ <=> 1-Naphthaldehyde + NADH + H+ (R06917, EC 1.1.1.1). Catalysed by S-(hydroxymethyl)glutathione dehydrogenase / alcohol dehydrogenase: KR767_20080.
  (2-Naphthyl)methanol => 2-Naphthaldehyde. (2-Naphthyl)methanol + NAD+ <=> 2-Naphthaldehyde + NADH + H+ (R06927, EC 1.1.1.1). Catalysed by S-(hydroxymethyl)glutathione dehydrogenase / alcohol dehydrogenase: KR767_20080.
